One subsystem of Path2Models BMID000000142743, a genome-scale metabolic model of Clostridium botulinum (strain 230613 / Type F): 2 reactions and 1 gene.
The model assigns no subsystems; reactions are grouped by the KEGG pathway of their KEGG reaction, so a group may be only a fragment of its pathway. Arrows are two-way because the pipeline did not curate directions.

1. Plasmenylethanolamine ethanolamine phosphohydrolase, EC 3.1.4.3
   H(+) + phosphoethanolamine + 1-O-(alk-1-enyl)-2-O-acylglycerol <=> 1-(alk-1-enyl)-2-acyl-sn-glycero-3-phosphoethanolamine + H2O  (intracellular)
   Genes: CBF_2691

2. R07384, EC 2.7.8.1
   H(+) + 1-(alk-1-enyl)-2-acyl-sn-glycero-3-phosphoethanolamine + CMP <=> 1-O-(alk-1-enyl)-2-O-acylglycerol + CDP-ethanolamine(1-)  (intracellular)
   Genes: CBF_2691

Subsystem: Ether lipid metabolism